Histidine metabolism in Isosphaera pallida ATCC 43644
Subsystem of KBase model GCF_000186345.1, a genome-scale metabolic model of Isosphaera pallida ATCC 43644. It holds 11 reactions and 14 genes.
The model file names no subsystems; reactions are grouped by the subsystem or pathway that their identifiers have in BiGG, VMH, KEGG or MetaCyc, so a group may be only a fragment of its pathway.

- 2-Oxoglutarate + L-histidinol-phosphate ⇌ L-Glutamate + imidazole acetol-phosphate in the cytosol. 5-Amino-2-oxopentanoate:2-oxoglutarate aminotransferase (EC 2.6.1.9), encoded by ISOP_RS19290.
- ATP + PRPP → PPi + H+ + Phosphoribosyl-ATP in the cytosol. 1-(5-phospho-D-ribosyl)-ATP:diphosphate phospho-alpha-D-ribosyl-transferase (EC 2.4.2.17), encoded by ISOP_RS02520.
- H2O + Phosphoribosyl-ATP → PPi + 2 H+ + Phosphoribosyl-AMP in the cytosol. Phosphoribosyl-ATP pyrophosphohydrolase (EC 3.6.1.31), encoded by ISOP_RS01145 and ISOP_RS12140 and ISOP_RS09230.
- H2O + Phosphoribosyl-AMP ⇌ phosphoribosylformiminoaicar-phosphate in the cytosol. 1-(5-phospho-D-ribosyl)-AMP 1,6-hydrolase (EC 3.5.4.19), encoded by ISOP_RS01145 and ISOP_RS12140 and ISOP_RS09230.
- H+ + phosphoribosylformiminoaicar-phosphate ⇌ phosphoribulosylformimino-AICAR-phosphate in the cytosol. N-(5'-Phospho-D-ribosylformimino)-5-amino-1- (5''-phospho-D-ribosyl)-4-imidazolecarboxamide ketol-isomerase (EC 5.3.1.16), encoded by ISOP_RS10135.
- L-Glutamine + phosphoribulosylformimino-AICAR-phosphate → L-Glutamate + 2 H+ + D-erythro-imidazol-glycerol-phosphate + AICAR in the cytosol. Imidazole-glycerol-3-phosphate synthase (EC 2.4.2.-, 4.1.3.-, 4.3.2.10), encoded by ISOP_RS10130 and ISOP_RS05410.
- D-erythro-imidazol-glycerol-phosphate → H2O + imidazole acetol-phosphate in the cytosol. D-erythro-1-(Imidazol-4-yl)glycerol 3-phosphate hydro-lyase (EC 4.2.1.19), encoded by ISOP_RS19295.
- H2O + L-histidinol-phosphate → Phosphate + L-Histidinol in the cytosol. L-Histidinol-phosphate phosphohydrolase (EC 3.1.3.15), encoded by ISOP_RS02655.
- NAD + L-Histidinol ⇌ NADH + H+ + L-Histidinal in the cytosol. L-Histidinol:NAD+ oxidoreductase (EC 1.1.1.23), encoded by ISOP_RS19280.
- H2O + NAD + L-Histidinal → NADH + 2 H+ + L-Histidine in the cytosol. L-Histidinal:NAD+ oxidoreductase (EC 1.1.1.23), encoded by ISOP_RS19280.
- H2O + NAD + Imidazole acetaldehyde → NADH + 2 H+ + 4-Imidazoleacetate in the cytosol. Imidazole acetaldehyde:NAD+ oxidoreductase (EC 1.2.1.3), encoded by ISOP_RS02245 and ISOP_RS06855 and ISOP_RS03600.

Genes: ISOP_RS19290, ISOP_RS02520, ISOP_RS02655, ISOP_RS19280, ISOP_RS01145, ISOP_RS12140, ISOP_RS09230, ISOP_RS10135, ISOP_RS10130, ISOP_RS05410, ISOP_RS02245, ISOP_RS06855, ISOP_RS03600, ISOP_RS19295